One subsystem of iBWG_1329 (pascalaldo/bigg_models_data), a genome-scale metabolic model of an organism or community that the file does not name: 23 reactions and 24 genes.
The model file names no subsystems; reactions are grouped by the subsystem or pathway that their identifiers have in BiGG, VMH, KEGG or MetaCyc, so a group may be only a fragment of its pathway.

1. 3-deoxy-D-arabino-heptulosonate 7-phosphate synthetase, EC 2.5.1.54
   D-Erythrose 4-phosphate + H2O + Phosphoenolpyruvate => 2-Dehydro-3-deoxy-D-arabino-heptonate 7-phosphate + Phosphate  (cytosol)
   Genes: BWG_2360 or BWG_0606 or BWG_1518

2. 3-dehydroquinate synthase, EC 4.2.3.4
   2-Dehydro-3-deoxy-D-arabino-heptonate 7-phosphate => 3-Dehydroquinate + Phosphate  (cytosol)
   Genes: BWG_3080

3. 3-dehydroquinate dehydratase, irreversible, EC 4.2.1.10
   3-Dehydroquinate => 3-Dehydroshikimate + H2O  (cytosol)
   Genes: BWG_1507

4. shikimate dehydrogenase, EC 1.1.1.25, 1.1.1.282
   3-Dehydroshikimate + H+ + NADPH <=> NADP+ + Shikimate  (cytosol)
   Genes: BWG_1506 or BWG_2972

5. shikimate kinase, EC 2.7.1.71
   ATP + Shikimate => ADP + H+ + Shikimate 5-phosphate  (cytosol)
   Genes: BWG_3081 or BWG_0272

6. 3-phosphoshikimate 1-carboxyvinyltransferase, EC 2.5.1.19
   Phosphoenolpyruvate + Shikimate 5-phosphate <=> 5-O-(1-Carboxyvinyl)-3-phosphoshikimate + Phosphate  (cytosol)
   Genes: BWG_0760

7. chorismate synthase, EC 4.2.3.5
   5-O-(1-Carboxyvinyl)-3-phosphoshikimate => chorismate + Phosphate  (cytosol)
   Genes: BWG_2103

8. anthranilate synthase, EC 4.1.3.27
   chorismate + L-Glutamine => Anthranilate + L-Glutamate + H+ + Pyruvate  (cytosol)
   Genes: BWG_1092 and BWG_1093

9. acetyl-CoA:anthranilate acetyltransferase
   Acetyl-CoA + Anthranilate => N-Acetylanthranilate + CoA  (cytosol)
   Genes: BWG_1286

10. anthranilate phosphoribosyltransferase, EC 2.4.2.18
   Anthranilate + 5-Phospho-alpha-D-ribose 1-diphosphate => Diphosphate + N-(5-Phospho-D-ribosyl)anthranilate  (cytosol)
   Genes: BWG_1092

11. phosphoribosylanthranilate isomerase (irreversible), EC 5.3.1.24
   N-(5-Phospho-D-ribosyl)anthranilate => 1-(2-Carboxyphenylamino)-1-deoxy-D-ribulose 5-phosphate  (cytosol)
   Genes: BWG_1091

12. indole-3-glycerol-phosphate synthase, EC 4.1.1.48
   1-(2-Carboxyphenylamino)-1-deoxy-D-ribulose 5-phosphate + H+ => C'-(3-Indolyl)-glycerol 3-phosphate + CO2 + H2O  (cytosol)
   Genes: BWG_1091

13. tryptophan synthase (indoleglycerol phosphate), EC 4.2.1.20
   C'-(3-Indolyl)-glycerol 3-phosphate + L-Serine => Glyceraldehyde 3-phosphate + H2O + L-Tryptophan  (cytosol)
   Genes: BWG_1089 and BWG_3745

14. Tryptophanase (L-tryptophan), EC 4.1.99.1
   H2O + L-Tryptophan <=> Indole + Ammonium + Pyruvate  (cytosol)
   Genes: BWG_3399

15. tryptophan synthase (indole), EC 4.2.1.122, 4.2.1.20
   Indole + L-Serine => H2O + L-Tryptophan  (cytosol)
   Genes: BWG_1089 and BWG_3745

16. tryptophan synthase (indoleglycerol phosphate), EC 4.1.2.8, 4.2.1.20
   C'-(3-Indolyl)-glycerol 3-phosphate => Glyceraldehyde 3-phosphate + Indole  (cytosol)
   Genes: BWG_1089 and BWG_3745

17. phenylalanine transaminase, EC 2.6.1.1, 2.6.1.5, 2.6.1.57
   2-Oxoglutarate + L-Phenylalanine <=> L-Glutamate + Phenylpyruvate  (cytosol)
   Genes: BWG_3767 or BWG_0780 or BWG_3455

18. tyrosine transaminase, EC 2.6.1.1, 2.6.1.5, 2.6.1.57
   2-Oxoglutarate + L-Tyrosine <=> 3-(4-Hydroxyphenyl)pyruvate + L-Glutamate  (cytosol)
   Genes: BWG_3767 or BWG_0780

19. chorismate mutase, EC 5.4.99.5
   chorismate => Prephenate  (cytosol)
   Genes: BWG_2358 or BWG_2359

20. prephenate dehydrogenase, EC 1.3.1.12
   NAD+ + Prephenate => 3-(4-Hydroxyphenyl)pyruvate + CO2 + NADH  (cytosol)
   Genes: BWG_2359

21. prephenate dehydratase, EC 4.2.1.51, 4.2.1.91
   H+ + Prephenate => CO2 + H2O + Phenylpyruvate  (cytosol)
   Genes: BWG_2358

22. Quinate dehydrogenase, EC 1.1.1.24, 1.1.1.282
   NAD+ + Quinate <=> 3-Dehydroquinate + 2 H+ + NADH  (cytosol)
   Genes: BWG_1506

23. phospho-L-tyrosine phosphatase (periplasmic)
   H2O + Phosphotyrosine => Phosphate + L-Tyrosine  (periplasm)
   Genes: BWG_3769

Subsystem: Tyrosine, Tryptophan, and Phenylalanine Metabolism